One subsystem of bin2.mdl (vicru93/Community-scale-metabolic-modelling-in-AD), a genome-scale metabolic model of an organism or community that the file does not name: 5 reactions and 10 genes.
The model file names no subsystems; reactions are grouped by the subsystem or pathway that their identifiers have in BiGG, VMH, KEGG or MetaCyc, so a group may be only a fragment of its pathway.

1. Pyridoxamine-5'-phosphate:oxygen oxidoreductase (deaminating), EC 1.4.3.5
   H2O + O2 + Pyridoxamine phosphate -> NH3 + Pyridoxal phosphate + H2O2  (cytosol)
   Genes: bin2_SPAdes_re-assembly_contigs.fa_assembly.RAST.CDS.857_mRNA and bin2_SPAdes_re-assembly_contigs.fa_assembly.RAST.CDS.857
   Rhea 15818, 15820; KEGG R00277; MetaNetX MNXR103355

2. O-Phospho-4-hydroxy-L-threonine phospho-lyase (adding water), EC 4.2.3.1
   H2O + 4-(Phosphonooxy)-threonine -> Phosphate + 4-Hydroxy-L-threonine  (cytosol)
   Genes: bin2_SPAdes_re-assembly_contigs.fa_assembly.RAST.CDS.2685 and bin2_SPAdes_re-assembly_contigs.fa_assembly.RAST.CDS.2685_mRNA
   Rhea 30662; KEGG R05086; MetaNetX MNXR95024

3. Pyridoxal 5-phosphate synthase
   L-Glutamine + Glyceraldehyde3-phosphate + D-Ribulose5-phosphate -> 3 H2O + Phosphate + Pyridoxal phosphate + L-Glutamate + H+  (cytosol)
   Genes: bin2_SPAdes_re-assembly_contigs.fa_assembly.RAST.CDS.183 and bin2_SPAdes_re-assembly_contigs.fa_assembly.RAST.CDS.183_mRNA and bin2_SPAdes_re-assembly_contigs.fa_assembly.RAST.CDS.184 and bin2_SPAdes_re-assembly_contigs.fa_assembly.RAST.CDS.184_mRNA
   KEGG R07456; MetaNetX MNXR103369

4. O-Phospho-4-hydroxy-L-threonine:2-oxoglutarate aminotransferase, EC 2.6.1.52
   2-Oxoglutarate + 4-(Phosphonooxy)-threonine <-> L-Glutamate + 2-Oxo-3-hydroxy-4-phosphobutanoate  (cytosol)
   Genes: bin2_SPAdes_re-assembly_contigs.fa_assembly.RAST.CDS.1238_mRNA and bin2_SPAdes_re-assembly_contigs.fa_assembly.RAST.CDS.1238
   Rhea 16576; KEGG R05085; MetaNetX MNXR102169

5. Pyridoxine 5-phosphate:oxygen oxidoreductase (deaminating), EC 1.4.3.5
   O2 + Pyridoxine phosphate -> Pyridoxal phosphate + H2O2  (cytosol)
   Genes: bin2_SPAdes_re-assembly_contigs.fa_assembly.RAST.CDS.857_mRNA and bin2_SPAdes_re-assembly_contigs.fa_assembly.RAST.CDS.857
   Rhea 15150, 15152; KEGG R00278; MetaNetX MNXR102438

Genes: bin2_SPAdes_re-assembly_contigs.fa_assembly.RAST.CDS.857_mRNA, bin2_SPAdes_re-assembly_contigs.fa_assembly.RAST.CDS.857, bin2_SPAdes_re-assembly_contigs.fa_assembly.RAST.CDS.2685, bin2_SPAdes_re-assembly_contigs.fa_assembly.RAST.CDS.2685_mRNA, bin2_SPAdes_re-assembly_contigs.fa_assembly.RAST.CDS.183, bin2_SPAdes_re-assembly_contigs.fa_assembly.RAST.CDS.183_mRNA, bin2_SPAdes_re-assembly_contigs.fa_assembly.RAST.CDS.184, bin2_SPAdes_re-assembly_contigs.fa_assembly.RAST.CDS.184_mRNA, bin2_SPAdes_re-assembly_contigs.fa_assembly.RAST.CDS.1238_mRNA, bin2_SPAdes_re-assembly_contigs.fa_assembly.RAST.CDS.1238

Subsystem: Vitamin B6 metabolism